Path2Models BMID000000141915: Phenylalanine metabolism
Organism: Lactobacillus plantarum (strain JDM1)
6 reactions and 9 genes.
The model assigns no subsystems; reactions are grouped by the KEGG pathway of their KEGG reaction, so a group may be only a fragment of its pathway. Arrows are two-way because the pipeline did not curate directions.

1. L-Phenylalanine:2-oxoglutarate aminotransferase (MNXR32168_i), EC 2.6.1.1, 2.6.1.24, 2.6.1.42, 2.6.1.5, 2.6.1.57, 2.6.1.58, 2.6.1.60, 2.6.1.7, 2.6.1.9
   2-oxoglutarate + L-phenylalanine <=> keto-phenylpyruvate + L-glutamate  (intracellular)
   Genes: JDM1_2052 or MetaCyc_GHFY_1103_MONOMER or MetaCyc_GHFY_1501_MONOMER
   KEGG R00694

2. L-phenylalanine:NAD+ oxidoreductase (deaminating) (MNXR7121_i), EC 1.4.1.20, 1.4.1.9
   H2O + NAD(+) + L-phenylalanine <=> H(+) + NADH(2-) + NH4(+) + keto-phenylpyruvate  (intracellular)
   Genes: JDM1_2052
   KEGG R00688

3. Phenylethylalcohol:NAD+ oxidoreductase (MNXR15084_i), EC 1.1.1.1, 1.1.1.90
   H(+) + NADH(2-) + phenylacetaldehyde <=> 2-phenylethanol + NAD(+)  (intracellular)
   Genes: JDM1_2435 or MetaCyc_GHFY_1439_MONOMER or MetaCyc_GHFY_2382_MONOMER or MetaCyc_GHFY_3008_MONOMER
   KEGG R02611

4. acetaldehyde:NAD+ oxidoreductase (CoA-acetylating) (MNXR353_i), EC 1.2.1.10
   H(+) + NADH(2-) + acetyl-CoA(4-) <=> CoA + acetaldehyde + NAD(+)  (intracellular)
   Genes: JDM1_2930 or MetaCyc_GHFY_294_MONOMER
   KEGG R00228

5. L-Phenylalanine:oxygen oxidoreductase (deaminating) (MNXR10200_i), EC 1.4.3.2
   H2O + dioxygen + L-phenylalanine <=> NH4(+) + keto-phenylpyruvate + hydrogen peroxide  (intracellular)
   Genes: JDM1_2052
   KEGG R00689

6. L-phenylalanine:pyruvate aminotransferase (MNXR8072_i), EC 2.6.1.58
   pyruvate + L-phenylalanine <=> keto-phenylpyruvate + L-alanine zwitterion  (intracellular)
   Genes: JDM1_2052
   KEGG R00692

Genes: JDM1_2052, MetaCyc_GHFY_1103_MONOMER, MetaCyc_GHFY_1501_MONOMER, JDM1_2435, MetaCyc_GHFY_1439_MONOMER, MetaCyc_GHFY_2382_MONOMER, MetaCyc_GHFY_3008_MONOMER, JDM1_2930, MetaCyc_GHFY_294_MONOMER